Cofactor and Prosthetic Group Biosynthesis in an organism or community that the file does not name
Subsystem of B_hansenii (behzadk/ParaGEM), a genome-scale metabolic model of an organism or community that the file does not name. It holds 95 reactions and 67 genes.
The model file names no subsystems; reactions are grouped by the subsystem or pathway that their identifiers have in BiGG, VMH, KEGG or MetaCyc, so a group may be only a fragment of its pathway.

- Chorismate + L-Glutamine => 4-amino-4-deoxychorismate + L-Glutamate in the cytosol. 4-amino-4-deoxychorismate synthase (EC 2.6.1.85), encoded by EEX22603_1 and EEX22604_1.
- 4-amino-4-deoxychorismate => 4-Aminobenzoate + H+ + Pyruvate in the cytosol. 4-aminobenzoate synthase (EC 4.1.3.38), encoded by EEX22605_1.
- 4-Aminobenzoate + 6-hydroxymethyl-dihydropterin pyrophosphate => Dihydropteroate + Diphosphate in the cytosol. Dihydropteroate synthase (EC 2.5.1.15), encoded by EEX22599_1.
- ATP + Dihydropteroate + L-Glutamate => ADP + 7,8-Dihydrofolate + H+ + Phosphate in the cytosol. Dihydrofolate synthase (EC 6.3.2.17), encoded by EEX22602_1.
- 7,8-Dihydrofolate + H+ + NADPH <=> NADP+ + 5,6,7,8-Tetrahydrofolate in the cytosol. Dihydrofolate reductase (EC 1.5.1.3), encoded by EEX20600_1.
- Glyceraldehyde 3-phosphate + H+ + Pyruvate => CO2 + 1-deoxy-D-xylulose 5-phosphate in the cytosol. 1-deoxy-D-xylulose 5-phosphate synthase (EC 2.2.1.7), encoded by EEX22223_1.
- 1-deoxy-D-xylulose 5-phosphate + H+ + NADPH => 2-C-methyl-D-erythritol 4-phosphate + NADP+ in the cytosol. 1-deoxy-D-xylulose reductoisomerase (EC 1.1.1.267), encoded by EEX21608_1.
- 2-C-methyl-D-erythritol 4-phosphate + CTP + H+ => 4-(cytidine 5'-diphospho)-2-C-methyl-D-erythritol + Diphosphate in the cytosol. 2-C-methyl-D-erythritol 4-phosphate cytidylyltransferase (EC 2.7.7.60), encoded by EEX22907_1.
- 4-(cytidine 5'-diphospho)-2-C-methyl-D-erythritol + ATP => 2-phospho-4-(cytidine 5'-diphospho)-2-C-methyl-D-erythritol + ADP + H+ in the cytosol. 4-(cytidine 5'-diphospho)-2-C-methyl-D-erythritol kinase (EC 2.7.1.148), encoded by EEX22388_1.
- 2-phospho-4-(cytidine 5'-diphospho)-2-C-methyl-D-erythritol => 2-C-methyl-D-erythritol 2,4-cyclodiphosphate + CMP in the cytosol. 2-C-methyl-D-erythritol 2,4-cyclodiphosphate synthase (EC 4.6.1.12), encoded by EEX20705_1.
- 2-C-methyl-D-erythritol 2,4-cyclodiphosphate + NADH => 1-hydroxy-2-methyl-2-(E)-butenyl 4-diphosphate + H2O + NAD+ in the cytosol. 2C-methyl-D-erythritol 2,4 cyclodiphosphate dehydratase, encoded by EEX20870_1.
- H+ + 1-hydroxy-2-methyl-2-(E)-butenyl 4-diphosphate + NADH => Dimethylallyl diphosphate + H2O + NAD+ in the cytosol. 1-hydroxy-2-methyl-2-(E)-butenyl 4-diphosphate reductase (dmpp) (EC 1.17.1.2), encoded by EEX22656_1.
- Dimethylallyl diphosphate + Isopentenyl diphosphate => Geranyl diphosphate + Diphosphate in the cytosol. Dimethylallyltranstransferase (EC 2.5.1.1), encoded by EEX22222_1.
- Geranyl diphosphate + Isopentenyl diphosphate => Farnesyl diphosphate + Diphosphate in the cytosol. Geranyltranstransferase (EC 2.5.1.10), encoded by EEX22222_1.
- Farnesyl diphosphate + 5 Isopentenyl diphosphate => All-trans-Octaprenyl diphosphate + 5 Diphosphate in the cytosol. Octaprenyl pyrophosphate synthase (EC 2.5.1.90), no gene assigned.
- 1,4-Dihydroxy-2-naphthoate + H+ + All-trans-Octaprenyl diphosphate => 2-Demethylmenaquinol 8 + CO2 + Diphosphate in the cytosol. 1,4-dihydroxy-2-naphthoate octaprenyltransferase (EC 2.5.1.74), no gene assigned.
- 2-Demethylmenaquinol 8 + S-Adenosyl-L-methionine => S-Adenosyl-L-homocysteine + H+ + Menaquinol 8 in the cytosol. S-adenosylmethione:2-demthylmenaquinole methyltransferase (menaquinone 8) (EC 2.1.1.163), encoded by EEX22011_1.
- Farnesyl diphosphate + 8 Isopentenyl diphosphate => 8 Diphosphate + Undecaprenyl diphosphate in the cytosol. Undecaprenyl diphosphate synthase (EC 2.5.1, 2.5.1.31, 2.5.1.), encoded by EEX21606_1.
- H+ + 1-hydroxy-2-methyl-2-(E)-butenyl 4-diphosphate + NADH => H2O + Isopentenyl diphosphate + NAD+ in the cytosol. 1-hydroxy-2-methyl-2-(E)-butenyl 4-diphosphate reductase (ipdp) (EC 1.17.1.2), encoded by EEX22656_1.
- ATP + L-Cysteine + 1-deoxy-D-xylulose 5-phosphate + L-Tyrosine => 4-Methyl-5-(2-phosphoethyl)-thiazole + L-Alanine + AMP + CO2 + H+ + H2O + Diphosphate + 4-Hydroxy-benzyl alcohol in the cytosol. Thiazole phosphate synthesis, encoded by EEX21018_1 or EEX21020_1 or (EEX21019_1 and EEX21068_1).
- 2-Methyl-4-amino-5-hydroxymethylpyrimidine diphosphate + 4-Methyl-5-(2-phosphoethyl)-thiazole + H+ => Diphosphate + Thiamin monophosphate in the cytosol. Thiamine-phosphate diphosphorylase (EC 2.5.1.3), encoded by EEX21016_1 or EEX21711_1 or EEX21712_1.
- ATP + Thiamin monophosphate => ADP + Thiamine diphosphate in the cytosol. Thiamine-phosphate kinase (EC 2.7.4.16), no gene assigned.
- 2 H2O + Thiamine diphosphate => H+ + 2 Phosphate + Thiamin in the cytosol. Acidphosphatase (EC 3.1.3.2), no gene assigned.
- ATP + L-Glutamate + TRNA (Glu) => AMP + L-Glutamyl-tRNA(Glu) + Diphosphate in the cytosol. Glutamyl-tRNA synthetase (EC 6.1.1.24), encoded by EEX22203_1.
- L-Glutamyl-tRNA(Glu) + H+ + NADPH => L-Glutamate 1-semialdehyde + NADP+ + TRNA (Glu) in the cytosol. Glutamyl-tRNA reductase (EC 1.2.1.70), encoded by EEX21490_1.
- L-Glutamate 1-semialdehyde <=> 5-Amino-4-oxopentanoate in the cytosol. Glutamate-1-semialdehyde aminotransferase (EC 5.4.3.8), encoded by EEX21495_1.
- 2 5-Amino-4-oxopentanoate => H+ + 2 H2O + Porphobilinogen in the cytosol. Porphobilinogen synthase (EC 4.2.1.24), encoded by EEX21494_1.
- H2O + 4 Porphobilinogen => Hydroxymethylbilane + 4 Ammonium in the cytosol. Hydroxymethylbilane synthase (EC 4.3.1.8), encoded by EEX21492_1.
- Hydroxymethylbilane => H2O + Uroporphyrinogen III in the cytosol. Uroporphyrinogen-III synthase (EC 4.2.1.75), encoded by EEX21493_1.
- 2 S-Adenosyl-L-methionine + Uroporphyrinogen III => 2 S-Adenosyl-L-homocysteine + Dihydrosirohydrochlorin + H+ in the cytosol. Uroporphyrinogen methyltransferase (EC 2.1.1.107), encoded by EEX21493_1.
- Dihydrosirohydrochlorin + NAD+ => H+ + NADH + Sirohydrochlorin in the cytosol. Sirohydrochlorin dehydrogenase (NAD) (EC 1.3.1.76), encoded by EEX21491_1.
- Fe2+ + Sirohydrochlorin => 3 H+ + Siroheme in the cytosol. Sirohydrochlorin ferrochelatase (EC 4.99.1.4), encoded by EEX21491_1.
- L-Glutamate + 2-Oxo-3-hydroxy-4-phosphobutanoate <=> 2-Oxoglutarate + O-Phospho-4-hydroxy-L-threonine in the cytosol. O-Phospho-4-hydroxy-L-threonine:2-oxoglutarate aminotransferase (EC 2.6.1.52), encoded by EEX21518_1.
- H2O + O-Phospho-4-hydroxy-L-threonine => 4-Hydroxy-L-threonine + Phosphate in the cytosol. 4-Hydroxy-L-threonine synthase (EC 4.2.3.1), encoded by EEX22720_1.
- 4-Hydroxy-L-threonine + ATP => ADP + H+ + O-Phospho-4-hydroxy-L-threonine in the cytosol. 4-Hydroxy-L-threonine kinase (EC 2.7.1), no gene assigned.
- 5-amino-1-(5-phospho-D-ribosyl)imidazole + H2O + NAD+ => 4-Amino-2-methyl-5-phosphomethylpyrimidine + 2 Formate + 3 H+ + NADH in the cytosol. 4-amino-2-methyl-5-phosphomethylpyrimidine synthetase, encoded by EEX23027_1.
- 4-Amino-2-methyl-5-phosphomethylpyrimidine + ATP => 2-Methyl-4-amino-5-hydroxymethylpyrimidine diphosphate + ADP in the cytosol. Phosphomethylpyrimidine kinase (EC 2.7.4.7), encoded by EEX21712_1.
- 2-Methyl-4-amino-5-hydroxymethylpyrimidine diphosphate + H2O => 4-Amino-2-methyl-5-phosphomethylpyrimidine + H+ + Phosphate in the cytosol. 2-Methyl-4-amino-5-hydroxymethylpyrimidine diphosphatase, encoded by EEX20965_1.
- L-Aspartate + H+ => Beta-Alanine + CO2 in the cytosol. Aspartate 1-decarboxylase (EC 4.1.1.15), encoded by EEX21042_1.
- Beta-Alanine + ATP + (R)-Pantoate => AMP + H+ + (R)-Pantothenate + Diphosphate in the cytosol. Pantothenate synthase (EC 6.3.2.1), encoded by EEX22658_1.
- ATP + (R)-Pantothenate => D-4'-Phosphopantothenate + ADP + H+ in the cytosol. Pantothenate kinase (EC 2.7.1.33), encoded by EEX22180_1 or EEX23038_1.
- D-4'-Phosphopantothenate + CTP + L-Cysteine => N-((R)-4-Phosphopantothenoyl)-L-cysteine + CMP + H+ + Diphosphate in the cytosol. Phosphopantothenate-cysteine ligase (EC 6.3.2.5), encoded by EEX23040_1.
- N-((R)-4-Phosphopantothenoyl)-L-cysteine + H+ => CO2 + Pantetheine 4'-phosphate in the cytosol. Phosphopantothenoylcysteine decarboxylase (EC 4.1.1.36), encoded by EEX23040_1.
- ATP + H+ + Pantetheine 4'-phosphate => Dephospho-CoA + Diphosphate in the cytosol. Pantetheine-phosphate adenylyltransferase (EC 2.7.7.3), encoded by EEX22083_1 or EEX22626_1.
- ATP + Dephospho-CoA => ADP + CoA + H+ in the cytosol. Dephospho-CoA kinase (EC 2.7.1.24), encoded by EEX21665_1.
- L-Aspartate + Fumarate => H+ + Iminoaspartate + Succinate in the cytosol. L-aspartate oxidase (EC 1.5.99), no gene assigned.
- Dihydroxyacetone phosphate + Iminoaspartate => 2 H2O + Phosphate + Quinolinate in the cytosol. Quinolinate synthase (EC 2.5.1.72), encoded by EEX21554_1.
- 2 H+ + 5-Phospho-alpha-D-ribose 1-diphosphate + Quinolinate => CO2 + Nicotinate D-ribonucleotide + Diphosphate in the cytosol. Nicotinate-nucleotide diphosphorylase (carboxylating) (EC 2.4.2.19), encoded by EEX21556_1.
- GTP + H2O => Cyclic pyranopterin monophosphate + Diphosphate in the cytosol. Cyclic pyranopterin monophosphate synthase (EC 4.1.99.18), no gene assigned.
- Cyclic pyranopterin monophosphate + Cu2+ + 2 MoaD Protein with thiocarboxylate => 5 H+ + 2 MoaD Protein with carboxylate + Molybdopterin in the cytosol. Molybdopterin synthase, no gene assigned.
- ATP + H+ + MoaD Protein with carboxylate => MoaD Protein with bound AMP + Diphosphate in the cytosol. Molybdopterin synthase sulfurylase, encoded by EEX20937_1.
- IscS with bound sulfur + MoaD Protein with bound AMP + NADH => AMP + IscS sulfur acceptor protein + MoaD Protein with thiocarboxylate + NAD+ in the cytosol. MoaD sulfuration (nadh, assumed), no gene assigned.
- L-Cysteine + IscS sulfur acceptor protein => L-Alanine + IscS with bound sulfur in the cytosol. ISC Cysteine desulfuration, encoded by EEX21069_1 or EEX22243_1.
- ATP + H+ + Molybdopterin => Adenylated molybdopterin + Diphosphate in the cytosol. Molybdopterin adenylyltransferase (EC 2.7.7.75), no gene assigned.
- Molybdenum cofactor + Adenylated molybdopterin => AMP + Bis-molybdenum cofactor + Cu2+ in the cytosol. Bis-molybdenum cofactor synthase, no gene assigned.
- Bis-molybdenum cofactor + GTP + H+ => Bis-molybdopterin mono-guanine dinucleotide + Diphosphate in the cytosol. Bis-molybdopterin guanine dinucleotide synthase (single GDP), no gene assigned.
- Bis-molybdopterin mono-guanine dinucleotide + GTP + H+ => Bis-molybdopterin guanine dinucleotide + Diphosphate in the cytosol. Bis-molybdopterin guanine dinucleotide synthase, no gene assigned.
- 2 H+ + Molybdate + Adenylated molybdopterin => AMP + Cu2+ + H2O + Molybdenum cofactor in the cytosol. Molybdenum cofactor synthase, no gene assigned.
- D-Ribulose 5-phosphate => 3,4-dihydroxy-2-butanone 4-phosphate + Formate + H+ in the cytosol. 3,4-Dihydroxy-2-butanone-4-phosphate synthase (EC 4.1.99.12), encoded by EEX21958_1.
- 4-(1-D-Ribitylamino)-5-aminouracil + 3,4-dihydroxy-2-butanone 4-phosphate => 6,7-Dimethyl-8-(1-D-ribityl)lumazine + 2 H2O + Phosphate in the cytosol. Riboflavin synthase (EC 2.5.1.78), encoded by EEX21959_1 or (EEX21957_1 and EEX21959_1).
- 2 6,7-Dimethyl-8-(1-D-ribityl)lumazine => 4-(1-D-Ribitylamino)-5-aminouracil + Riboflavin in the cytosol. Riboflavin synthase (EC 2.5.1.9), encoded by EEX21959_1 or (EEX21957_1 and EEX21959_1).
- H+ + NADPH + Riboflavin => NADP+ + Reduced riboflavin in the cytosol. Flavin reductase (EC 1.5.1.41), encoded by EEX20502_1.
- ATP + Riboflavin => ADP + FMN + H+ in the cytosol. Riboflavin kinase (EC 2.7.1.26), encoded by EEX20660_1.
- ATP + FMN + H+ => FAD + Diphosphate in the cytosol. FMN adenylyltransferase (EC 2.7.7.2), encoded by EEX20660_1.
- D-Erythrose 4-phosphate + H2O + NAD+ <=> 4-Phospho-D-erythronate + 2 H+ + NADH in the cytosol. Erythrose 4-phosphate dehydrogenase (EC 1.2.1.72), no gene assigned.
- 4-Phospho-D-erythronate + NAD+ <=> H+ + NADH + 2-Oxo-3-hydroxy-4-phosphobutanoate in the cytosol. Erythronate 4-phosphate (4per) dehydrogenase (EC 1.1.1.290), no gene assigned.
- ATP + GDP => AMP + H+ + Guanosine 3',5'-bis(diphosphate) in the cytosol. GDP diphosphokinase (EC 2.7.6.5), encoded by EEX20439_1.
- H2O + Guanosine 3',5'-bis(diphosphate) => GDP + Diphosphate in the cytosol. Guanosine-3',5'-bis(diphosphate) 3'-diphosphatase (EC 3.1.7.2), no gene assigned.
- Oxidized glutathione + H+ + NADPH <=> 2 Reduced glutathione + NADP+ in the cytosol. Glutathione oxidoreductase (EC 1.8.1.7), no gene assigned.
- GTP + H2O => 2-Amino-4-hydroxy-6-(erythro-1,2,3-trihydroxypropyl)dihydropteridine triphosphate + Formate + H+ in the cytosol. GTP cyclohydrolase I (EC 3.5.4.16), encoded by EEX22601_1.
- 2-Amino-4-hydroxy-6-(erythro-1,2,3-trihydroxypropyl)dihydropteridine triphosphate + H2O => Dihydroneopterin monophosphate + H+ + Diphosphate in the cytosol. Dihydroneopterin triphosphate pyrophosphatase (EC 3.6.1.67), no gene assigned.
- Dihydroneopterin monophosphate + H2O => Dihydroneopterin + Phosphate in the cytosol. Dihydroneopterin monophosphate dephosphorylase (EC 3.6.1.-), encoded by EEX22409_1.
- Dihydroneopterin <=> 6-hydroxymethyl dihydropterin + Glycolaldehyde in the cytosol. Dihydroneopterin aldolase reversible (EC 4.1.2.25), encoded by EEX21400_1.
- 6-hydroxymethyl dihydropterin + ATP => 6-hydroxymethyl-dihydropterin pyrophosphate + AMP + H+ in the cytosol. 6-hydroxymethyl-dihydropterin pyrophosphokinase (EC 2.7.6.3), no gene assigned.
- GTP + 3 H2O => 2,5-Diamino-6-(ribosylamino)-4-(3H)-pyrimidinone 5'-phosphate + Formate + 2 H+ + Diphosphate in the cytosol. GTP cyclohydrolase II (25drapp) (EC 3.5.4.25), encoded by EEX21958_1.
- 2,5-Diamino-6-(ribosylamino)-4-(3H)-pyrimidinone 5'-phosphate + H+ + H2O => 5-Amino-6-(5'-phosphoribosylamino)uracil + Ammonium in the cytosol. Diaminohydroxyphosphoribosylaminopryrimidine deaminase (25drapp) (EC 3.5.4.26), encoded by EEX21956_1.
- 5-Amino-6-(5'-phosphoribosylamino)uracil + H+ + NADPH => 5-Amino-6-(5'-phosphoribitylamino)uracil + NADP+ in the cytosol. 5-amino-6-(5-phosphoribosylamino)uracil reductase (EC 1.1.1.193), encoded by EEX21956_1.
- 5-Amino-6-(5'-phosphoribitylamino)uracil + H2O => 4-(1-D-Ribitylamino)-5-aminouracil + Phosphate in the cytosol. Pyrimidine phosphatase (EC 3.1.3.-), no gene assigned.
- ATP + GTP => AMP + Guanosine 3'-diphosphate 5'-triphosphate + H+ in the cytosol. GTP diphosphokinase (EC 2.7.6.5), encoded by EEX20439_1 or EEX22621_1.
- Guanosine 3'-diphosphate 5'-triphosphate + H2O => GTP + Diphosphate in the cytosol. Guanosine 3'-diphosphate 5'-triphosphate 3'-diphosphatase (EC 3.1.7.2), no gene assigned.
- 4-Methyl-5-(2-hydroxyethyl)-thiazole + ATP => 4-Methyl-5-(2-phosphoethyl)-thiazole + ADP + H+ in the cytosol. Hydroxyethylthiazole kinase (EC 2.7.1.50), no gene assigned.
- 4-Amino-5-hydroxymethyl-2-methylpyrimidine + ATP => 4-Amino-2-methyl-5-phosphomethylpyrimidine + ADP + H+ in the cytosol. Hydroxymethylpyrimidine kinase (ATP) (EC 2.7.1.49), encoded by EEX21712_1.
- 3-Methyl-2-oxobutanoate + H2O + 5,10-Methylenetetrahydrofolate => 2-Dehydropantoate + 5,6,7,8-Tetrahydrofolate in the cytosol. 3-methyl-2-oxobutanoate hydroxymethyltransferase (EC 2.1.2.11), no gene assigned.
- 2-Dehydropantoate + H+ + NADPH => NADP+ + (R)-Pantoate in the cytosol. 2-dehydropantoate 2-reductase (EC 1.1.1.169), encoded by EEX22740_1.
- H2O + NAD+ => AMP + 2 H+ + NMN in the cytosol. NAD diphosphatase (EC 3.6.1.9), encoded by EEX20277_1 or EEX22139_1.
- ATP + H+ + NMN => NAD+ + Diphosphate in the cytosol. Nicotinamide-nucleotide adenylyltransferase (EC 2.7.7.18), encoded by EEX21636_1.
- ATP + NAD+ => ADP + H+ + NADP+ in the cytosol. NAD kinase (EC 2.7.1.23), encoded by EEX22225_1.
- ATP + Deamino-NAD+ + Ammonium => AMP + H+ + NAD+ + Diphosphate in the cytosol. NAD synthase (nh3) (EC 6.3.1.5), encoded by EEX20968_1.
- H2O + Nicotinamide => Nicotinate + Ammonium in the cytosol. Nicotinamidase (EC 3.5.1.19), encoded by EEX22408_1.
- O-Succinylbenzoyl-CoA => CoA + 1,4-Dihydroxy-2-naphthoate in the cytosol. Naphthoate synthase (EC 4.1.3.36), no gene assigned.
- Chorismate => 4-Hydroxybenzoate + Pyruvate in the cytosol. Chorismate pyruvate lyase (EC 4.1.3.40), no gene assigned.
- H2O + Pyridoxamine 5'-phosphate => Phosphate + Pyridoxamine in the cytosol. Hypothetical enyme (EC 3.1.3.74), encoded by EEX22063_1.
- ATP + Pyridoxamine => ADP + H+ + Pyridoxamine 5'-phosphate in the cytosol. Pyridoxamine kinase (EC 2.7.1.35), no gene assigned.
- ATP + Pyridoxal => ADP + H+ + Pyridoxal 5'-phosphate in the cytosol. Pyridoxal kinase (EC 2.7.1.35), no gene assigned.
- H2O + Pyridoxal 5'-phosphate => Phosphate + Pyridoxal in the cytosol. Pyridoxal 5-phosphate phosphatase (EC 3.1.3.74), encoded by EEX20965_1 or EEX21428_1 or EEX22063_1.